Cardiolipin Biosynthesis CL(22:5(4Z,7Z,10Z,13Z,16Z)/14:0/18:1(9Z)/14:0) (PW231335)

Organism: Homo sapiens
Category: Metabolic

Summary
Cardiolipin (CL) is an important component of the inner mitochondrial membrane where it constitutes about 20% of the total lipid composition. It is essential for the optimal function of numerous enzymes that are involved in mitochondrial energy metabolism (Wikipedia). Cardiolipin biosynthesis occurs mainly in the mitochondria, but there also exists an alternative synthesis route for CDP-diacylglycerol that takes place in the endoplasmic reticulum. This second route may supplement this pathway. All membrane-localized enzymes are coloured dark green in the image. First, dihydroxyacetone phosphate (or glycerone phosphate) from glycolysis is used by the cytosolic enzyme glycerol-3-phosphate dehydrogenase [NAD(+)] to synthesize sn-glycerol 3-phosphate. Second, the mitochondrial outer membrane enzyme glycerol-3-phosphate acyltransferase esterifies an acyl-group to the sn-1 position of sn-glycerol 3-phosphate to form 1-acyl-sn-glycerol 3-phosphate (lysophosphatidic acid or LPA). Third, the enzyme 1-acyl-sn-glycerol-3-phosphate acyltransferase converts LPA into phosphatidic acid (PA or 1,2-diacyl-sn-glycerol 3-phosphate) by esterifying an acyl-group to the sn-2 position of the glycerol backbone. PA is then transferred to the inner mitochondrial membrane to continue cardiolipin synthesis. Fourth, magnesium-dependent phosphatidate cytidylyltransferase catalyzes the conversion of PA into CDP-diacylglycerol. Fifth, CDP-diacylglycerol--glycerol-3-phosphate 3-phosphatidyltransferase synthesizes phosphatidylglycerophosphate (PGP). Sixth, phosphatidylglycerophosphatase and protein-tyrosine phosphatase dephosphorylates PGP to form phosphatidylglycerol (PG). Last, cardiolipin synthase catalyzes the synthesis of cardiolipin by transferring a phosphatidyl group from a second CDP-diacylglycerol to PG. It requires a divalent metal cation cofactor.

Proteins
Glycerol-3-phosphate dehydrogenase [NAD(+)], cytoplasmic (GPD1, P21695); 1-Acyl-sn-glycerol-3-phosphate acyltransferase epsilon (AGPAT5, Q9NUQ2); Phosphatidate cytidylyltransferase 2 (CDS2, O95674); CDP-diacylglycerol--glycerol-3-phosphate 3-phosphatidyltransferase, mitochondrial (PGS1, Q32NB8); Phosphatidylglycerophosphatase and protein-tyrosine phosphatase 1 (PTPMT1, Q8WUK0); Cardiolipin synthase (CRLS1, Q9UJA2); Glycerol-3-phosphate acyltransferase

Genes in the diagram
GPAM

Metabolites
CDP-DG(18:1(9Z)/14:0); Coenzyme A; Cytidine monophosphate; Cytidine triphosphate; Dihydroxyacetone phosphate; Glycerol 3-phosphate; Hydrogen Ion; LysoPA(22:5(4Z,7Z,10Z,13Z,16Z)/0:0); NAD; NADH; Osbondoyl-CoA; PA(22:5(4Z,7Z,10Z,13Z,16Z)/14:0); PG(16:0/16:0); Phosphate; Pyrophosphate; Tetradecanoyl-CoA ; Water

Reactions among these elements
1. Dihydroxyacetone phosphate + NADH => Glycerol 3-phosphate + NAD; catalyst: Glycerol-3-phosphate dehydrogenase [NAD(+)], cytoplasmic (GPD1)
2. Osbondoyl-CoA + Glycerol 3-phosphate => Coenzyme A + LysoPA(22:5(4Z,7Z,10Z,13Z,16Z)/0:0); catalyst: Glycerol-3-phosphate acyltransferase (GPAM)

References
PMID 16678169, PMID 21173190, PMID 22409430, PMID 18238778, PMID 16460752